Leptolyngbya_sp.O-77 (paromita98/RECONSTRUCTION-OF-GENOME-SCALE-METABOLIC-MODEL): formaldehyde assimilation III (dihydroxyacetone cycle)
Organism: an organism or community that the file does not name
27 reactions and 12 genes.

- H2O + D-fructose-1,6-bisphosphate → Phosphate + D-fructose-6-phosphate in the cytosol. D-Fructose-1,6-bisphosphate 1-phosphohydrolase (EC 3.1.3.11), encoded by NZ_AP017367_1_2869988_2868990 or NZ_AP017367_1_4187926_4188963.
- D-fructose-6-phosphate + Glyceraldehyde3-phosphate ⇌ D-Xylulose5-phosphate + D-Erythrose4-phosphate in the cytosol. D-Fructose 6-phosphate:D-glyceraldehyde-3-phosphate glycolaldehyde transferase (EC 2.2.1.1), encoded by NZ_AP017367_1_3904138_3906129.
- Formaldehyde + D-Xylulose5-phosphate → Glycerone + Glyceraldehyde3-phosphate in the cytosol. D-Xylulose-5-phosphate:formaldehyde glycolaldehydetransferase (EC 2.2.1.3), encoded by NZ_AP017367_1_3904138_3906129.
- Glyceraldehyde3-phosphate ⇌ Glycerone-phosphate in the cytosol. D-glyceraldehyde-3-phosphate aldose-ketose-isomerase (EC 5.3.1.1), encoded by NZ_AP017367_1_3207865_3208584.
- D-fructose-1,6-bisphosphate ⇌ Glycerone-phosphate + Glyceraldehyde3-phosphate in the cytosol. D-fructose-1,6-bisphosphate D-glyceraldehyde-3-phosphate-lyase (glycerone-phosphate-forming) (EC 4.1.2.13, 4.1.2.7), encoded by NZ_AP017367_1_614055_612979.
- Sedoheptulose 1,7-bisphosphate ⇌ Glycerone-phosphate + D-Erythrose4-phosphate in the cytosol. Sedoheptulose 1,7-bisphosphate D-glyceraldehyde-3-phosphate-lyase (EC 4.1.2.13, 4.1.2.7), encoded by NZ_AP017367_1_614055_612979.
- D-fructose-1-phosphate ⇌ Glycerone-phosphate + D-Glyceraldehyde in the cytosol. D-Fructose 1-phosphate D-glyceraldehyde-3-phosphate-lyase (EC 4.1.2.13, 4.1.2.7), encoded by NZ_AP017367_1_614055_612979.
- 1,6-di-O-phosphonato-beta-D-fructofuranose ⇌ Glycerone-phosphate + Glyceraldehyde3-phosphate in the cytosol. beta-D-fructose-1,6-bisphosphate D-glyceraldehyde-3-phosphate-lyase (glycerone-phosphate-forming) (EC 4.1.2.13, 4.1.2.7), encoded by NZ_AP017367_1_614055_612979.
- Phosphate + NAD + Glyceraldehyde3-phosphate ⇌ H+ + NADH + 1,3-Bisphospho-D-glycerate in the cytosol. D-Glyceraldehyde-3-phosphate:NAD+ oxidoreductase(phosphorylating) (EC 1.2.1.12), encoded by NZ_AP017367_1_245737_246747 or NZ_AP017367_1_2917620_2918612 or NZ_AP017367_1_4434917_4433934.
- 3-Phosphoglycerate + ATP ⇌ ADP + 1,3-Bisphospho-D-glycerate in the cytosol. ATP:3-phospho-D-glycerate 1-phosphotransferase (EC 2.7.2.3), encoded by NZ_AP017367_1_3010563_3011777.
- Glyceraldehyde3-phosphate + Sedoheptulose7-phosphate ⇌ ribose-5-phosphate + D-Xylulose5-phosphate in the cytosol. Sedoheptulose-7-phosphate:D-glyceraldehyde-3-phosphate glycolaldehyde transferase (EC 2.2.1.1), encoded by NZ_AP017367_1_3904138_3906129.
- ribose-5-phosphate ⇌ D-Ribulose5-phosphate in the cytosol. D-ribose-5-phosphate aldose-ketose-isomerase (EC 5.3.1.6), encoded by NZ_AP017367_1_3486273_3485596.
- D-Ribulose5-phosphate ⇌ D-Xylulose5-phosphate in the cytosol. D-Ribulose-5-phosphate 3-epimerase (EC 5.1.3.1), encoded by NZ_AP017367_1_923663_924346.
- TPP + D-Xylulose5-phosphate ⇌ Glyceraldehyde3-phosphate + 2-(1,2-Dihydroxyethyl)-TPP in the cytosol. D-xylulose-5-phosphate:thiamin diphosphate glycolaldehydetransferase (EC 2.2.1.1), encoded by NZ_AP017367_1_3904138_3906129.
- Glyceraldehyde3-phosphate + Sedoheptulose7-phosphate ⇌ D-fructose-6-phosphate + D-Erythrose4-phosphate in the cytosol. sedoheptulose-7-phosphate:D-glyceraldehyde-3-phosphate glyceronetransferase (EC 2.2.1.2), encoded by NZ_AP017367_1_3013109_3012114.
- Glyceraldehyde3-phosphate + 6-O-phosphonato-beta-D-fructofuranose ⇌ D-Xylulose5-phosphate + D-Erythrose4-phosphate in the cytosol. beta-D-Fructose 6-phosphate:D-glyceraldehyde-3-phosphate glycolaldehyde transferase (EC 2.2.1.1), encoded by NZ_AP017367_1_3904138_3906129.
- Glyceraldehyde3-phosphate + Sedoheptulose7-phosphate ⇌ D-Xylulose5-phosphate + alpha-D-Ribose 5-phosphate in the cytosol. Sedoheptulose-7-phosphate:D-glyceraldehyde-3-phosphate glycolaldehyde transferase (EC 2.2.1.1), encoded by NZ_AP017367_1_3904138_3906129.
- alpha-D-Ribose 5-phosphate ⇌ D-Ribulose5-phosphate in the cytosol. D-ribose-5-phosphate aldose-ketose-isomerase (EC 5.3.1.6), encoded by NZ_AP017367_1_3486273_3485596.
- Aminofructose 6-phosphate + alpha-D-Ribose 5-phosphate ⇌ Sedoheptulose7-phosphate + Iminoerythrose 4-phosphate in the cytosol. sedoheptulose-7-phosphate:D-glyceraldehyde-3-phosphate glycolaldehydetransferase (EC 2.2.1.1), encoded by NZ_AP017367_1_3904138_3906129.
- ribose-5-phosphate + Aminofructose 6-phosphate ⇌ Sedoheptulose7-phosphate + Iminoerythrose 4-phosphate in the cytosol. sedoheptulose-7-phosphate:D-glyceraldehyde-3-phosphate glycolaldehydetransferase (EC 2.2.1.1), encoded by NZ_AP017367_1_3904138_3906129.
- TPP + Sedoheptulose7-phosphate ⇌ ribose-5-phosphate + 2-(1,2-Dihydroxyethyl)-TPP in the cytosol. D-Sedoheptulose-7-phosphate:thiamin diphosphate glycolaldehydetransferase (EC 2.2.1.1), encoded by NZ_AP017367_1_3904138_3906129.
- Formaldehyde + 2-(1,2-Dihydroxyethyl)-TPP → TPP + Glycerone in the cytosol. alpha,beta-Dihydroxyethyl-TPP:formaldehyde glycolaldehydetransferase (EC 2.2.1.3), encoded by NZ_AP017367_1_3904138_3906129.
- TPP + Sedoheptulose7-phosphate ⇌ 2-(1,2-Dihydroxyethyl)-TPP + alpha-D-Ribose 5-phosphate in the cytosol. D-Sedoheptulose-7-phosphate:thiamin diphosphate glycolaldehydetransferase (EC 2.2.1.1), encoded by NZ_AP017367_1_3904138_3906129.
- ATP + Glycerone → H+ + ADP + Glycerone-phosphate in the cytosol. ATP:glycerone phosphotransferase (EC 2.7.1.29), no gene assigned.
- H2O + 1,6-di-O-phosphonato-beta-D-fructofuranose → Phosphate + 6-O-phosphonato-beta-D-fructofuranose in the cytosol. beta-D-Fructose 1,6-bisphosphate 1-phosphohydrolase (EC 3.1.3.11), encoded by NZ_AP017367_1_2869988_2868990 or NZ_AP017367_1_4187926_4188963.
- H2O + 1,6-di-O-phosphonato-beta-D-fructofuranose → Phosphate + D-fructose-6-phosphate in the cytosol. Fructose-bisphosphatase (EC 3.1.3.11), encoded by NZ_AP017367_1_2869988_2868990 or NZ_AP017367_1_4187926_4188963.
- L-ribulose-5-phosphate ⇌ L-Xylulose 5-phosphate in the cytosol. Ribulose Phosphate 3 Epimerase (EC 5.1.3.1), encoded by NZ_AP017367_1_923663_924346.